One carbon pool by folate in Helicobacter pylori J166
Subsystem of 102611.3 (emmamglass/Bacterial_Pathogens_GENRE_Database), a genome-scale metabolic model of Helicobacter pylori J166. It holds 4 reactions and 4 genes.
The model file names no subsystems; reactions are grouped by the subsystem or pathway that their identifiers have in BiGG, VMH, KEGG or MetaCyc, so a group may be only a fragment of its pathway.
Gene identifiers with a prefix, such as hpc:HPPC_03855, appear to be sequence matches in KEGG and can belong to other species.

1. 5-Formyltetrahydrofolate Cyclo-Ligase, EC 6.3.3.2
   ATP + 5-Formyltetrahydrofolate => 5-10-Methenyltetrahydrofolate + ADP + Phosphate  (cytosol)
   Genes: hpc:HPPC_03855

2. Methenyltetrahydrofolate Cyclohydrolase, EC 3.5.4.9
   H+ + 10-Formyltetrahydrofolate <=> H2O + 5-10-Methenyltetrahydrofolate  (cytosol)
   Genes: hpo:HMPREF4655_21024

3. Methylenetetrahydrofolate Dehydrogenase (Nadp+), EC 1.5.1.5
   NADPH + 5-10-Methenyltetrahydrofolate <=> NADP + 5-10-Methylenetetrahydrofolate  (cytosol)
   Genes: hpo:HMPREF4655_21024

4. 10-Formyltetrahydrofolate:L-methionyl-tRNA N-formyltransferase, EC 2.1.2.9
   L-Methionyl-tRNA + 10-Formyltetrahydrofolate <=> N-Formylmethionyl-tRNA + H+ + Tetrahydrofolate  (cytosol)
   Genes: exm:U719_10860 or heb:U063_1457

Genes: hpc:HPPC_03855, exm:U719_10860, heb:U063_1457, hpo:HMPREF4655_21024